# Glycerophospholipid metabolism - Diaphorobacter sp. MNS-0
KEGG pathway dim00564
Organism: Diaphorobacter sp. MNS-0 (Prokaryotes > Bacteria > Betaproteobacteria > Diaphorobacter)
Genes are placed on KEGG's reference pathway by orthology. The organism may not use every step.
Only part of this genome's gene assignments is listed here.
Class: Metabolism > Lipid metabolism

Phosphatidylethanolamine (PE) biosynthesis, PA => PS => PE (module M00093, complete in this genome)
1. Phosphatidate => CDP-diacylglycerol. Reaction R01799.
2. CDP-diacylglycerol => Phosphatidylserine. CDP-diacylglycerol + L-Serine <=> CMP + Phosphatidylserine (R01800, EC 2.7.8.8). Catalysed by CDP-diacylglycerol---serine O-phosphatidyltransferase: pssA (K2L43_00435), pssA (K2L43_10805).
3. Phosphatidylserine => Phosphatidylethanolamine. Phosphatidylserine <=> Phosphatidylethanolamine + CO2 (R02055, EC 4.1.1.65). Catalysed by phosphatidylserine decarboxylase: asd (K2L43_11250).

Further reactions
- sn-Glycerol 3-phosphate => 1-Acyl-sn-glycerol 3-phosphate. Acyl phosphate + sn-Glycerol 3-phosphate <=> 1-Acyl-sn-glycerol 3-phosphate + Orthophosphate (R12241, EC 2.3.1.275). Catalysed by acyl phosphate:glycerol-3-phosphate acyltransferase: plsY (K2L43_11695).
- CDP-diacylglycerol => Phosphatidylglycerophosphate. CDP-diacylglycerol + sn-Glycerol 3-phosphate <=> CMP + Phosphatidylglycerophosphate (R01801, EC 2.7.8.5). Catalysed by CDP-diacylglycerol---glycerol-3-phosphate 3-phosphatidyltransferase: pgsA (K2L43_07185).
- Phosphatidylglycerol => Cardiolipin. 2 Phosphatidylglycerol <=> Cardiolipin + Glycerol (R07390, EC 2.7.8.-). Catalysed by cardiolipin synthase A/B: clsB (K2L43_16305).

Modules complete in this genome
- Phosphatidylethanolamine (PE) biosynthesis, PA => PS => PE (M00093)
